One subsystem of GCA_000156175.1 (dienerlab/2026_strain_course), a genome-scale metabolic model of an organism or community that the file does not name: 6 reactions and 3 genes.

reaction | equation | compartment | EC | gene rule | PMID
acetyl-CoA:L-serine O-acetyltransferase | Acetyl-CoA + L-Serine -> CoA + O-Acetyl-L-serine | cytosol | 2.3.1.30 | GG692711_1_120 | -
O3-acetyl-L-serine:hydrogen-sulfide 2-amino-2-carboxyethyltransferase | O-Acetyl-L-serine + H2S -> Acetate + L-Cysteine | cytosol | 2.5.1.47 | GG692710_1_5 | -
O3-Acetyl-L-serine acetate-lyase (adding hydrogen sulfide) | O-Acetyl-L-serine + H2S2O3 <-> H+ + Acetate + S-sulfocysteine | cytosol | 2.5.1.47 | GG692710_1_5 | -
cysteine synthase (Selenide) | O-Acetyl-L-serine + Selenide <-> H+ + Acetate + L-Selenocysteine | cytosol | 2.5.1.47 | GG692710_1_5 | -
O3-Acetyl-L-serine acetate-lyase (adding hydrogen sulfide) | O-Acetyl-L-serine + Selenide -> H+ + Acetate + Selenocysteine | cytosol | 2.5.1.47 | GG692710_1_5 | -
O3-acetyl-L-serine:thiosulfate 2-amino-2-carboxyethyltransferase (reducing, L-cysteine-forming) | O-Acetyl-L-serine + H2S2O3 + trdrd -> H+ + Acetate + L-Cysteine + trdox + Sulfite | cytosol | 2.5.1.47 | GG692710_1_184 or GG692710_1_5 | -

Subsystem: L-cysteine biosynthesis I